Metabolic pathways - Haloplanus aerogenes (part 3 of 5)
KEGG pathway haer01100
Organism: Haloplanus aerogenes (Prokaryotes > Archaea > Methanobacteriota > Haloplanus)
Derived from the reference map by orthology, which does not show that the pathway is active here.

Shikimate pathway, phosphoenolpyruvate + erythrose-4P => chorismate (module M00022, partly present):
Step 7: 5-O-(1-Carboxyvinyl)-3-phosphoshikimate <=> Chorismate. 5-O-(1-Carboxyvinyl)-3-phosphoshikimate <=> Chorismate + Orthophosphate (R01714, EC 4.2.3.5). Catalysed by chorismate synthase: DU502_06405.

Denitrification, nitrate => nitrogen (module M00529, partly present):
Step 1: Nitrate <=> Nitrite. Reaction R00798 (DU502_10630, DU502_10635, DU502_03110), as in step 1 of module M00531.
Step 2: Nitrite <=> Nitric oxide. Nitric oxide + H2O + Ferricytochrome c <=> Nitrite + Ferrocytochrome c + H+ (R00783, EC 1.7.2.1). Catalysed by nitrite reductase (NO-forming): nirK (DU502_11645), nirK (DU502_12325), nirK (DU502_17715). Alternatively: Nitric oxide + H2O + Oxidized azurin <=> Nitrite + Reduced azurin + H+ (R00785, EC 1.7.2.1). Catalysed by nitrite reductase (NO-forming): nirK.
Step 3: Nitric oxide <=> Nitrous oxide. 2 Nitric oxide + 2 Ferrocytochrome c + 2 H+ <=> Nitrous oxide + 2 Ferricytochrome c + H2O (R00294, EC 1.7.2.5). Catalysed by nitric oxide reductase subunit B: DU502_10960.
Step 4: Nitrous oxide <=> Nitrogen. Nitrogen + 2 Ferricytochrome c + H2O <=> Nitrous oxide + 2 Ferrocytochrome c + 2 H+ (R02804, EC 1.7.2.4). Catalysed by nitrous-oxide reductase: DU502_11485.

Semi-phosphorylative Entner-Doudoroff pathway, gluconate => glycerate-3P (module M00308, partly present):
Step 1: D-Gluconic acid <=> 2-Dehydro-3-deoxy-D-gluconate. D-Gluconic acid <=> 2-Dehydro-3-deoxy-D-gluconate + H2O (R01538, EC 4.2.1.140). Catalysed by gluconate/galactonate dehydratase: DU502_13920.
Step 2: 2-Dehydro-3-deoxy-D-gluconate <=> 2-Dehydro-3-deoxy-6-phospho-D-gluconate. ATP + 2-Dehydro-3-deoxy-D-gluconate <=> ADP + 2-Dehydro-3-deoxy-6-phospho-D-gluconate (R01541, EC 2.7.1.45). Catalysed by 2-dehydro-3-deoxygluconokinase: DU502_17010.
Step 3: 2-Dehydro-3-deoxy-6-phospho-D-gluconate <=> D-Glyceraldehyde 3-phosphate + Pyruvate. Reaction R05605. No gene is listed for this step.
Step 4: D-Glyceraldehyde 3-phosphate <=> 3-Phospho-D-glyceroyl phosphate. Reaction R01061 (DU502_00920, DU502_16895), as in step 2 of module M00002. Alternatively: Reaction R01063 (DU502_00920, DU502_16895), as in step 2 of module M00002.
Step 5: 3-Phospho-D-glyceroyl phosphate <=> 3-Phospho-D-glycerate. Reaction R01512 (pgk), as in step 3 of module M00002.

Riboflavin biosynthesis, fungi, GTP => riboflavin/FMN/FAD (module M00911, partly present):
Step 1: GTP <=> 2,5-Diamino-6-(5-phospho-D-ribosylamino)pyrimidin-4(3H)-one. Reaction R00425. No gene is listed for this step.
Step 2: 2,5-Diamino-6-(5-phospho-D-ribosylamino)pyrimidin-4(3H)-one => 2,5-Diamino-6-(5-phospho-D-ribitylamino)pyrimidin-4(3H)-one. 2,5-Diamino-6-(5-phospho-D-ribosylamino)pyrimidin-4(3H)-one + NADH + H+ <=> 2,5-Diamino-6-(5-phospho-D-ribitylamino)pyrimidin-4(3H)-one + NAD+ (R09375, EC 1.1.1.302). Catalysed by 2,5-diamino-6-(ribosylamino)-4(3H)-pyrimidinone 5'-phosphate reductase: DU502_13980. Alternatively: 2,5-Diamino-6-(5-phospho-D-ribosylamino)pyrimidin-4(3H)-one + NADPH + H+ <=> 2,5-Diamino-6-(5-phospho-D-ribitylamino)pyrimidin-4(3H)-one + NADP+ (R09376, EC 1.1.1.302). Catalysed by 2,5-diamino-6-(ribosylamino)-4(3H)-pyrimidinone 5'-phosphate reductase: DU502_13980.
Step 3: 2,5-Diamino-6-(5-phospho-D-ribitylamino)pyrimidin-4(3H)-one <=> 5-Amino-6-(5'-phospho-D-ribitylamino)uracil. Reaction R09377. No gene is listed for this step.
Step 4: 5-Amino-6-(5'-phospho-D-ribitylamino)uracil <=> 5-Amino-6-(1-D-ribitylamino)uracil. Reaction R07280. No gene is listed for this step.
Step 5: New starting compound: D-Ribulose 5-phosphate <=> L-3,4-Dihydroxybutan-2-one 4-phosphate. D-Ribulose 5-phosphate <=> L-3,4-Dihydroxybutan-2-one 4-phosphate + Formate (R07281, EC 4.1.99.12). Catalysed by 3,4-dihydroxy 2-butanone 4-phosphate synthase: ribB (DU502_02330).
Step 6: 5-Amino-6-(1-D-ribitylamino)uracil + L-3,4-Dihydroxybutan-2-one 4-phosphate <=> 6,7-Dimethyl-8-(D-ribityl)lumazine. 5-Amino-6-(1-D-ribitylamino)uracil + L-3,4-Dihydroxybutan-2-one 4-phosphate <=> 6,7-Dimethyl-8-(D-ribityl)lumazine + 2 H2O + Orthophosphate (R04457, EC 2.5.1.78). Catalysed by 6,7-dimethyl-8-ribityllumazine synthase: DU502_09480.
Step 7: 6,7-Dimethyl-8-(D-ribityl)lumazine <=> Riboflavin. 2 6,7-Dimethyl-8-(D-ribityl)lumazine <=> Riboflavin + 5-Amino-6-(1-D-ribitylamino)uracil (R00066, EC 2.5.1.9). Catalysed by riboflavin synthase: DU502_16555.
Step 8: Riboflavin <=> FMN. Reaction R00549. No gene is listed for this step.
Step 9: FMN <=> FAD. ATP + FMN <=> Diphosphate + FAD (R00161, EC 2.7.7.2). Catalysed by FAD synthetase: DU502_07570.

Lysine biosynthesis, mediated by LysW, 2-aminoadipate => lysine (module M00031, partly present):
Step 1: L-2-Aminoadipate <=> LysW-gamma-L-alpha-aminoadipate. Reaction R09775. No gene is listed for this step.
Step 2: LysW-gamma-L-alpha-aminoadipate <=> LysW-gamma-L-alpha-aminoadipyl 6-phosphate. LysW-gamma-L-alpha-aminoadipate + ATP <=> LysW-gamma-L-alpha-aminoadipyl 6-phosphate + ADP (R09776, EC 2.7.2.17). Catalysed by [amino group carrier protein]-L-2-aminoadipate/L-glutamate 6-kinase: DU502_01260.
Step 3: LysW-gamma-L-alpha-aminoadipyl 6-phosphate <=> LysW-gamma-L-alpha-aminoadipate 6-semialdehyde. LysW-gamma-L-alpha-aminoadipyl 6-phosphate + NADPH + H+ <=> LysW-gamma-L-alpha-aminoadipate 6-semialdehyde + NADP+ + Orthophosphate (R09777, EC 1.2.1.103). Catalysed by [amino group carrier protein]-6-phospho-L-2-aminoadipate/5-phospho-L-glutamate reductase: DU502_01265.
Step 4: LysW-gamma-L-alpha-aminoadipate 6-semialdehyde <=> LysW-gamma-L-lysine. LysW-gamma-L-alpha-aminoadipate 6-semialdehyde + L-Glutamate <=> LysW-gamma-L-lysine + 2-Oxoglutarate (R09778, EC 2.6.1.118). Catalysed by [amino-group carrier protein]-gamma-(L-lysyl/L-ornithyl)-L-glutamate aminotransferase: DU502_01255.
Step 5: LysW-gamma-L-lysine <=> L-Lysine. LysW-gamma-L-lysine + H2O <=> L-Lysine + alpha-Aminoadipate carrier protein LysW (R09779, EC 3.5.1.130). Catalysed by [amino group carrier protein]-lysine/ornithine hydrolase: DU502_01250.

Pyrimidine degradation, uracil => beta-alanine, thymine => 3-aminoisobutanoate (module M00046, partly present):
Step 1: Uracil <=> 5,6-Dihydrouracil. Reaction R00978 or R00977. No gene is listed for this step.
Step 2: 5,6-Dihydrouracil <=> 3-Ureidopropionate. 5,6-Dihydrouracil + H2O <=> 3-Ureidopropionate (R02269, EC 3.5.2.2). Catalysed by dihydropyrimidinase: DU502_05280.
Step 3: 3-Ureidopropionate <=> beta-Alanine. 3-Ureidopropionate + H2O <=> beta-Alanine + CO2 + Ammonia (R00905, EC 3.5.1.6). Catalysed by beta-ureidopropionase / N-carbamoyl-L-amino-acid hydrolase: DU502_01940, DU502_05290.
Step 4: New starting compound: Thymine <=> (R)-5,6-Dihydrothymine. Reaction R01415 or R11026. No gene is listed for this step.
Step 5: (R)-5,6-Dihydrothymine <=> (R)-3-Ureidoisobutyrate. (R)-5,6-Dihydrothymine + H2O <=> (R)-3-Ureidoisobutyrate (R03055, EC 3.5.2.2). Catalysed by dihydropyrimidinase: DU502_05280.
Step 6: (R)-3-Ureidoisobutyrate <=> (R)-3-Amino-2-methylpropanoate. (R)-3-Ureidoisobutyrate + H2O <=> (R)-3-Amino-2-methylpropanoate + CO2 + Ammonia (R04666, EC 3.5.1.6). Catalysed by beta-ureidopropionase / N-carbamoyl-L-amino-acid hydrolase: DU502_01940, DU502_05290.

Guanine ribonucleotide biosynthesis, IMP => GDP,GTP (module M00050, partly present):
Step 1: IMP <=> Xanthosine 5'-phosphate. IMP + NAD+ + H2O <=> Xanthosine 5'-phosphate + NADH + H+ (R01130, EC 1.1.1.205). Catalysed by IMP dehydrogenase: DU502_04795, guaB (DU502_12525).
Step 2: Xanthosine 5'-phosphate <=> GMP. ATP + Xanthosine 5'-phosphate + Ammonia <=> AMP + Diphosphate + GMP (R01230, EC 6.3.5.2). Catalysed by GMP synthase (glutamine-hydrolysing): DU502_00175, DU502_03270, guaA (DU502_16095). Alternatively: ATP + Xanthosine 5'-phosphate + L-Glutamine + H2O <=> AMP + Diphosphate + GMP + L-Glutamate (R01231, EC 6.3.5.2). Catalysed by GMP synthase (glutamine-hydrolysing): DU502_00175, DU502_03270, guaA.
Step 3: GMP <=> GDP. Reaction R00332. No gene is listed for this step.
Step 4: GDP <=> GTP. ATP + GDP <=> ADP + GTP (R00330, EC 2.7.4.6). Catalysed by nucleoside-diphosphate kinase: DU502_07325.

Betaine degradation, bacteria, betaine => pyruvate (module M00975, partly present):
Step 1: Betaine <=> N,N-Dimethylglycine. Reaction R13016. No gene is listed for this step.
Step 2: N,N-Dimethylglycine <=> Sarcosine. N,N-Dimethylglycine + Tetrahydrofolate + Oxygen <=> Sarcosine + 5,10-Methylenetetrahydrofolate + Hydrogen peroxide (R01564, EC 1.5.3.10). Catalysed by dimethylglycine oxidase: DU502_15680.
Step 3: Sarcosine <=> Glycine. Sarcosine + H2O + Oxygen <=> Glycine + Formaldehyde + Hydrogen peroxide (R00610, EC 1.5.3.1). Catalysed by sarcosine oxidase: DU502_15685.
Step 4: Glycine <=> L-Serine. Reaction R00945 (DU502_00290, DU502_14175), as in step 1 of module M00140.
Step 5: L-Serine <=> Pyruvate. L-Serine <=> Pyruvate + Ammonia (R00220, EC 4.3.1.19). Catalysed by threonine dehydratase: DU502_00355, DU502_04370.

Thiamine biosynthesis, archaea, AIR (+ NAD+) => TMP/TPP (module M00896, partly present):
Step 1: Glycine + NAD+ <=> ADP-5-ethyl-4-methylthiazole-2-carboxylate. NAD+ + Glycine + Hydrogen sulfide <=> Nicotinamide + ADP-5-ethyl-4-methylthiazole-2-carboxylate + 3 H2O (R12026, EC 2.4.2.59). Catalysed by sulfide-dependent adenosine diphosphate thiazole synthase: DU502_04335.
Step 2: ADP-5-ethyl-4-methylthiazole-2-carboxylate <=> 2-(2-Carboxy-4-methylthiazol-5-yl)ethyl phosphate. Reaction R10711. No gene is listed for this step.
Step 3: New starting compound: Aminoimidazole ribotide <=> 4-Amino-2-methyl-5-(phosphooxymethyl)pyrimidine. Reaction R03472. No gene is listed for this step.
Step 4: 4-Amino-2-methyl-5-(phosphooxymethyl)pyrimidine <=> 4-Amino-5-hydroxymethyl-2-methylpyrimidine diphosphate. ATP + 4-Amino-2-methyl-5-(phosphooxymethyl)pyrimidine <=> ADP + 4-Amino-5-hydroxymethyl-2-methylpyrimidine diphosphate (R04509, EC 2.7.4.7). Catalysed by hydroxymethylpyrimidine kinase / phosphomethylpyrimidine kinase / thiamine-phosphate diphosphorylase: thiD (DU502_16980).
Step 5: 4-Amino-5-hydroxymethyl-2-methylpyrimidine diphosphate + 2-(2-Carboxy-4-methylthiazol-5-yl)ethyl phosphate <=> Thiamin monophosphate. 4-Amino-5-hydroxymethyl-2-methylpyrimidine diphosphate + 2-(2-Carboxy-4-methylthiazol-5-yl)ethyl phosphate <=> Thiamin monophosphate + Diphosphate + CO2 (R10712, EC 2.5.1.3). Catalysed by hydroxymethylpyrimidine kinase / phosphomethylpyrimidine kinase / thiamine-phosphate diphosphorylase: thiD.
Step 6: Thiamin monophosphate <=> Thiamin diphosphate. ATP + Thiamin monophosphate <=> ADP + Thiamin diphosphate (R00617, EC 2.7.4.16). Catalysed by thiamine-monophosphate kinase: thiL (DU502_03340).

Phenylalanine biosynthesis, chorismate => phenylpyruvate => phenylalanine (module M00024, partly present):
Step 1: Chorismate <=> Prephenate (R01715, EC 5.4.99.5). Catalysed by chorismate mutase: DU502_06560.
Step 2: Prephenate <=> Phenylpyruvate. Prephenate <=> Phenylpyruvate + H2O + CO2 (R01373, EC 4.2.1.51). Catalysed by prephenate dehydratase: pheA (DU502_04445).
Step 3: Phenylpyruvate <=> L-Phenylalanine. L-Phenylalanine + 2-Oxoglutarate <=> Phenylpyruvate + L-Glutamate (R00694, EC 2.6.1.1, 2.6.1.9). Catalysed by aspartate aminotransferase: DU502_04760, DU502_06840, DU502_08295, DU502_09485; histidinol-phosphate aminotransferase: DU502_06345.

Tyrosine biosynthesis, chorismate => HPP => tyrosine (module M00025, partly present):
Step 1: Chorismate <=> Prephenate. Reaction R01715 (DU502_06560), as in step 1 of module M00024.
Step 2: Prephenate <=> 3-(4-Hydroxyphenyl)pyruvate. Prephenate + NAD+ <=> 3-(4-Hydroxyphenyl)pyruvate + CO2 + NADH + H+ (R01728, EC 1.3.1.12). Catalysed by prephenate dehydrogenase: DU502_06620.
Step 3: 3-(4-Hydroxyphenyl)pyruvate <=> L-Tyrosine. L-Tyrosine + 2-Oxoglutarate <=> 3-(4-Hydroxyphenyl)pyruvate + L-Glutamate (R00734, EC 2.6.1.1, 2.6.1.9). Catalysed by aspartate aminotransferase: DU502_04760, DU502_06840, DU502_08295, DU502_09485; histidinol-phosphate aminotransferase: DU502_06345.

Non-phosphorylative Entner-Doudoroff pathway, gluconate/galactonate => glycerate (module M00309, partly present):
Step 1: D-Gluconic acid <=> 2-Dehydro-3-deoxy-D-gluconate. Reaction R01538 (DU502_13920), as in step 1 of module M00308.
Step 2: 2-Dehydro-3-deoxy-D-gluconate <=> D-Glyceraldehyde + Pyruvate. Reaction R08570. No gene is listed for this step.
Step 3: New starting compound: D-Galactonate <=> 2-Dehydro-3-deoxy-D-galactonate. D-Galactonate <=> 2-Dehydro-3-deoxy-D-galactonate + H2O (R03033, EC 4.2.1.140). Catalysed by gluconate/galactonate dehydratase: DU502_13920.
Step 4: 2-Dehydro-3-deoxy-D-galactonate <=> D-Glyceraldehyde + Pyruvate. Reaction R10616. No gene is listed for this step.
Step 5: D-Glyceraldehyde <=> D-Glycerate. D-Glyceraldehyde + H2O + Oxidized ferredoxin <=> D-Glycerate + H+ + Reduced ferredoxin (R08571, EC 1.2.7.5). Catalysed by aldehyde:ferredoxin oxidoreductase: DU502_02860, DU502_03020, DU502_04095, DU502_07285, DU502_13165.

Pentose phosphate pathway, oxidative phase, glucose-6P => ribulose-5P (module M00006, partly present):
Step 1: beta-D-Glucose 6-phosphate <=> D-Glucono-1,5-lactone 6-phosphate. beta-D-Glucose 6-phosphate + NAD+ <=> D-Glucono-1,5-lactone 6-phosphate + NADH + H+ (R10907, EC 1.1.1.388). Catalysed by NAD+ dependent glucose-6-phosphate dehydrogenase: DU502_17440.
Step 2: D-Glucono-1,5-lactone 6-phosphate <=> 6-Phospho-D-gluconate. Reaction R02035. No gene is listed for this step.
Step 3: 6-Phospho-D-gluconate <=> D-Ribulose 5-phosphate. 6-Phospho-D-gluconate + NADP+ <=> D-Ribulose 5-phosphate + CO2 + NADPH + H+ (R01528, EC 1.1.1.44). Catalysed by 6-phosphogluconate dehydrogenase: gnd (DU502_02110). Alternatively: 6-Phospho-D-gluconate + NAD+ <=> D-Ribulose 5-phosphate + CO2 + NADH + H+ (R10221, EC 1.1.1.343). Catalysed by 6-phosphogluconate dehydrogenase: gnd.

Propanoyl-CoA metabolism, propanoyl-CoA => succinyl-CoA (module M00741, partly present):
Step 1: Propanoyl-CoA <=> (S)-Methylmalonyl-CoA. ATP + Propanoyl-CoA + HCO3- <=> ADP + Orthophosphate + (S)-Methylmalonyl-CoA (R01859, EC 6.4.1.3). Catalysed by acetyl-CoA/propionyl-CoA/long-chain acyl-CoA carboxylase, biotin carboxylase, biotin carboxyl carrier protein: DU502_08525; acetyl-CoA/propionyl-CoA carboxylase carboxyl transferase subunit: DU502_10695.
Step 2: (S)-Methylmalonyl-CoA <=> (R)-Methylmalonyl-CoA. (R)-Methylmalonyl-CoA <=> (S)-Methylmalonyl-CoA (R02765, EC 5.1.99.1). Catalysed by methylmalonyl-CoA/ethylmalonyl-CoA epimerase: mce (DU502_10980), DU502_17035.
Step 3: (R)-Methylmalonyl-CoA <=> Succinyl-CoA (R00833, EC 5.4.99.2). Catalysed by methylmalonyl-CoA mutase, N-terminal domain: DU502_11015; methylmalonyl-CoA mutase, C-terminal domain: DU502_06460.

Isoleucine biosynthesis, pyruvate => 2-oxobutanoate (module M00535, partly present):
Step 1: Pyruvate <=> (R)-2-Methylmalate. Reaction R07399. No gene is listed for this step.
Step 2: (R)-2-Methylmalate <=> 2-Methylmaleate. (R)-2-Methylmalate <=> 2-Methylmaleate + H2O (R03896, EC 4.2.1.35). Catalysed by 3-isopropylmalate/(R)-2-methylmalate dehydratase large subunit: leuC; 3-isopropylmalate/(R)-2-methylmalate dehydratase small subunit: leuD.
Step 3: 2-Methylmaleate <=> D-erythro-3-Methylmalate. 2-Methylmaleate + H2O <=> D-erythro-3-Methylmalate (R03898, EC 4.2.1.35). Catalysed by 3-isopropylmalate/(R)-2-methylmalate dehydratase large subunit: leuC; 3-isopropylmalate/(R)-2-methylmalate dehydratase small subunit: leuD.
Step 4: D-erythro-3-Methylmalate <=> 2-Oxobutanoate. 2-Oxobutanoate + CO2 + NADH + H+ <=> D-erythro-3-Methylmalate + NAD+ (R00994, EC 1.1.1.85). Catalysed by 3-isopropylmalate dehydrogenase: DU502_10870.

Proline metabolism (module M00972, partly present):
Step 1: L-Ornithine <=> L-Glutamate 5-semialdehyde. Reaction R00667. No gene is listed for this step.
Step 2: L-Glutamate 5-semialdehyde <=> (S)-1-Pyrroline-5-carboxylate. L-Glutamate 5-semialdehyde <=> (S)-1-Pyrroline-5-carboxylate + H2O (R03314). Non-enzymatic.
Step 3: (S)-1-Pyrroline-5-carboxylate <=> L-Proline. L-Proline + NAD+ <=> (S)-1-Pyrroline-5-carboxylate + NADH + H+ (R01248, EC 1.5.1.2). Catalysed by pyrroline-5-carboxylate reductase: proC. Alternatively: Reaction R01251 (proC), as in step 4 of module M00015.
Step 4: L-Proline <=> (S)-1-Pyrroline-5-carboxylate. L-Proline + Quinone <=> (S)-1-Pyrroline-5-carboxylate + Hydroquinone (R01253, EC 1.5.5.2). Catalysed by proline dehydrogenase: DU502_06735.

Thiamine salvage pathway, HMP/HET => TMP (module M00899, partly present):
Step 1: 5-(2-Hydroxyethyl)-4-methylthiazole <=> 4-Methyl-5-(2-phosphooxyethyl)thiazole. Reaction R04448. No gene is listed for this step.
Step 2: New starting compound: 4-Amino-5-hydroxymethyl-2-methylpyrimidine <=> 4-Amino-2-methyl-5-(phosphooxymethyl)pyrimidine. ATP + 4-Amino-5-hydroxymethyl-2-methylpyrimidine <=> ADP + 4-Amino-2-methyl-5-(phosphooxymethyl)pyrimidine (R03471, EC 2.7.1.49). Catalysed by hydroxymethylpyrimidine kinase / phosphomethylpyrimidine kinase / thiamine-phosphate diphosphorylase: thiD.
Step 3: 4-Amino-2-methyl-5-(phosphooxymethyl)pyrimidine <=> 4-Amino-5-hydroxymethyl-2-methylpyrimidine diphosphate. Reaction R04509 (thiD), as in step 4 of module M00896.
Step 4: 4-Amino-5-hydroxymethyl-2-methylpyrimidine diphosphate + 4-Methyl-5-(2-phosphooxyethyl)thiazole <=> Thiamin monophosphate. 4-Amino-5-hydroxymethyl-2-methylpyrimidine diphosphate + 4-Methyl-5-(2-phosphooxyethyl)thiazole <=> Diphosphate + Thiamin monophosphate (R03223, EC 2.5.1.3). Catalysed by hydroxymethylpyrimidine kinase / phosphomethylpyrimidine kinase / thiamine-phosphate diphosphorylase: thiD.

GDP-D-Rha4N biosynthesis, Fru-6P => GDP-D-Rha4N (module M01006, partly present):
Step 1: D-Fructose 6-phosphate <=> D-Mannose 6-phosphate. Reaction R00772. No gene is listed for this step.
Step 2: D-Mannose 6-phosphate <=> D-Mannose 1-phosphate (R01818, EC 5.4.2.8). Catalysed by phosphomannomutase / phosphoglucomutase: glmM (DU502_00250).
Step 3: D-Mannose 1-phosphate <=> GDP-mannose. GTP + D-Mannose 1-phosphate <=> Diphosphate + GDP-mannose (R00885, EC 2.7.7.13). Catalysed by mannose-1-phosphate guanylyltransferase: DU502_04495.
Step 4: GDP-mannose <=> GDP-4-dehydro-6-deoxy-D-mannose. Reaction R00888. No gene is listed for this step.
Step 5: GDP-4-dehydro-6-deoxy-D-mannose <=> GDP-4-amino-4,6-dideoxy-alpha-D-mannose. GDP-4-amino-4,6-dideoxy-alpha-D-mannose + 2-Oxoglutarate <=> GDP-4-dehydro-6-deoxy-D-mannose + L-Glutamate (R10460, EC 2.6.1.102). Catalysed by perosamine synthetase: DU502_04910.

UDP-GalNAc biosynthesis, Fru-6P => UDP-GalNAc (module M01002, partly present):
Step 1: D-Fructose 6-phosphate <=> D-Glucosamine 6-phosphate. Reaction R00768 (glmS), as in step 1 of module M00909.
Step 2: D-Glucosamine 6-phosphate <=> D-Galactosamine 6-phosphate. Reaction R12220. No gene is listed for this step.
Step 3: D-Galactosamine 6-phosphate <=> alpha-D-Galactosamine 1-phosphate. Reaction R12221. No gene is listed for this step.
Step 4: alpha-D-Galactosamine 1-phosphate <=> N-Acetyl-alpha-D-galactosamine 1-phosphate. Acetyl-CoA + alpha-D-Galactosamine 1-phosphate <=> CoA + N-Acetyl-alpha-D-galactosamine 1-phosphate (R12242, EC 2.3.1.276). Catalysed by UDP-N-acetylglucosamine diphosphorylase / glucose-1-phosphate thymidylyltransferase / UDP-N-acetylgalactosamine diphosphorylase / glucosamine-1-phosphate N-acetyltransferase / galactosamine-1-phosphate N-acetyltransferase: DU502_13420.
Step 5: N-Acetyl-alpha-D-galactosamine 1-phosphate <=> UDP-N-acetyl-D-galactosamine. UTP + N-Acetyl-alpha-D-galactosamine 1-phosphate <=> Diphosphate + UDP-N-acetyl-D-galactosamine (R10183, EC 2.7.7.83). Catalysed by UDP-N-acetylglucosamine diphosphorylase / glucose-1-phosphate thymidylyltransferase / UDP-N-acetylgalactosamine diphosphorylase / glucosamine-1-phosphate N-acetyltransferase / galactosamine-1-phosphate N-acetyltransferase: DU502_13420.

Serine biosynthesis, glycerate-3P => serine (module M00020, partly present):
Step 1: 3-Phospho-D-glycerate <=> 3-Phosphonooxypyruvate. 3-Phospho-D-glycerate + NAD+ <=> 3-Phosphonooxypyruvate + NADH + H+ (R01513, EC 1.1.1.95). Catalysed by D-3-phosphoglycerate dehydrogenase / 2-oxoglutarate reductase: DU502_00230, DU502_00775, DU502_08080.
Step 2: 3-Phosphonooxypyruvate <=> O-Phospho-L-serine. Reaction R04173. No gene is listed for this step.
Step 3: O-Phospho-L-serine <=> L-Serine. O-Phospho-L-serine + H2O <=> L-Serine + Orthophosphate (R00582, EC 3.1.3.3). Catalysed by phosphoserine phosphatase: serB (DU502_00765).

Methionine degradation (module M00035, partly present):
Step 1: L-Methionine <=> S-Adenosyl-L-methionine. Orthophosphate + Diphosphate + S-Adenosyl-L-methionine <=> ATP + L-Methionine + H2O (R00177, EC 2.5.1.6). Catalysed by S-adenosylmethionine synthetase: DU502_07495.
Step 2: S-Adenosyl-L-methionine <=> S-Adenosyl-L-homocysteine. Reaction R04858. No gene is listed for this step.
Step 3: S-Adenosyl-L-homocysteine <=> L-Homocysteine. S-Adenosyl-L-homocysteine + H2O <=> Adenosine + L-Homocysteine (R00192, EC 3.13.2.1). Catalysed by adenosylhomocysteinase: DU502_17265.
Step 4: L-Serine + L-Homocysteine <=> L-Cystathionine. Reaction R01290. No gene is listed for this step.

Polyamine biosynthesis, arginine => agmatine => putrescine => spermidine (module M00133, partly present):
Step 1: L-Arginine <=> Agmatine. L-Arginine <=> Agmatine + CO2 (R00566, EC 4.1.1.19). Catalysed by arginine decarboxylase: DU502_13755.
Step 2: Agmatine <=> Putrescine. Agmatine + H2O <=> Putrescine + Urea (R01157, EC 3.5.3.11). Catalysed by agmatinase: DU502_15360.
Step 3: New starting compound: S-Adenosyl-L-methionine <=> S-Adenosylmethioninamine. Reaction R00178. No gene is listed for this step.
Step 4: S-Adenosylmethioninamine + Putrescine <=> Spermidine. Reaction R01920. No gene is listed for this step.

Lipoic acid biosynthesis, plants and bacteria, octanoyl-ACP => dihydrolipoyl-E2/H (module M00881, partly present):
Step 1: Octanoyl-[acp] <=> [Lipoyl-carrier protein E2]-N6-octanoyl-L-lysine. Reaction R12427. No gene is listed for this step.
Step 2: [Lipoyl-carrier protein E2]-N6-octanoyl-L-lysine <=> Enzyme N6-(dihydrolipoyl)lysine. [Lipoyl-carrier protein E2]-N6-octanoyl-L-lysine + [Fe-S] cluster scaffold protein carrying a [4Fe-4S]2+ cluster + 2 S-Adenosyl-L-methionine + 2 Reduced [2Fe-2S] ferredoxin + 8 H+ <=> Enzyme N6-(dihydrolipoyl)lysine + [Fe-S] cluster scaffold protein + 2 Hydrogen sulfide + 4 Fe2+ + 2 L-Methionine + 2 5'-Deoxyadenosine + 2 Oxidized [2Fe-2S] ferredoxin (R12423, EC 2.8.1.8). Catalysed by lipoyl synthase: lipA (DU502_00375).
Step 3: From the substrate of step 1: Octanoyl-[acp] <=> [Glycine cleavage system H]-N6-octanoyl-L-lysine. Reaction R12428. No gene is listed for this step.
Step 4: [Glycine cleavage system H]-N6-octanoyl-L-lysine <=> Dihydrolipoylprotein. [Glycine cleavage system H]-N6-octanoyl-L-lysine + [Fe-S] cluster scaffold protein carrying a [4Fe-4S]2+ cluster + 2 S-Adenosyl-L-methionine + 2 Reduced [2Fe-2S] ferredoxin + 8 H+ <=> Dihydrolipoylprotein + [Fe-S] cluster scaffold protein + 2 Hydrogen sulfide + 4 Fe2+ + 2 L-Methionine + 2 5'-Deoxyadenosine + 2 Oxidized [2Fe-2S] ferredoxin (R12424, EC 2.8.1.8). Catalysed by lipoyl synthase: lipA.

UDP-Xyl/L-Ara biosynthesis, UDP-Glc => UDP-Xyl => UDP-L-Ala (module M00997, partly present):
Step 1: UDP-glucose <=> UDP-glucuronate. UDP-glucose + H2O + 2 NAD+ <=> UDP-glucuronate + 2 NADH + 2 H+ (R00286, EC 1.1.1.22). Catalysed by UDPglucose 6-dehydrogenase: DU502_13405.
Step 2: UDP-glucuronate <=> UDP-D-xylose. UDP-glucuronate <=> UDP-D-xylose + CO2 (R01384, EC 4.1.1.35). Catalysed by UDP-glucuronate decarboxylase: DU502_13510.
Step 3: UDP-D-xylose <=> UDP-L-arabinose. Reaction R01473. No gene is listed for this step.

Zeaxanthin biosynthesis, lycopene => beta-carotene => zeaxanthin (module M01045, partly present):
Step 1: Lycopene <=> gamma-Carotene (R05341, EC 5.5.1.19). Catalysed by lycopene beta-cyclase: DU502_02370.
Step 2: gamma-Carotene <=> beta-Carotene (R03824, EC 5.5.1.19). Catalysed by lycopene beta-cyclase: DU502_02370.
Step 3: beta-Carotene => beta-Cryptoxanthin. Reaction R07558. No gene is listed for this step.
Step 4: beta-Cryptoxanthin => Zeaxanthin. Reaction R07559. No gene is listed for this step.

Further reactions:
Acetoacetyl-[acp] <=> (3R)-3-Hydroxybutanoyl-[acyl-carrier protein]. (3R)-3-Hydroxybutanoyl-[acyl-carrier protein] + NADP+ <=> Acetoacetyl-[acp] + NADPH + H+ (R04533, EC 1.1.1.100). Catalysed by 3-oxoacyl-[acyl-carrier protein] reductase: DU502_08060, DU502_08635, DU502_08835, DU502_13090, DU502_13660, DU502_15715, DU502_16590, DU502_17020.
3-Oxohexanoyl-[acp] <=> (3R)-3-Hydroxyhexanoyl-[acyl-carrier protein]. (3R)-3-Hydroxyhexanoyl-[acyl-carrier protein] + NADP+ <=> 3-Oxohexanoyl-[acp] + NADPH + H+ (R04953, EC 1.1.1.100). Catalysed by 3-oxoacyl-[acyl-carrier protein] reductase: DU502_08060, DU502_08635, DU502_08835, DU502_13090, DU502_13660, DU502_15715, DU502_16590, DU502_17020.
3-Oxooctanoyl-[acp] <=> (3R)-3-Hydroxyoctanoyl-[acyl-carrier protein]. (3R)-3-Hydroxyoctanoyl-[acyl-carrier protein] + NADP+ <=> 3-Oxooctanoyl-[acp] + NADPH + H+ (R04536, EC 1.1.1.100). Catalysed by 3-oxoacyl-[acyl-carrier protein] reductase: DU502_08060, DU502_08635, DU502_08835, DU502_13090, DU502_13660, DU502_15715, DU502_16590, DU502_17020.
3-Oxodecanoyl-[acp] <=> (3R)-3-Hydroxydecanoyl-[acyl-carrier protein]. (3R)-3-Hydroxydecanoyl-[acyl-carrier protein] + NADP+ <=> 3-Oxodecanoyl-[acp] + NADPH (R04534, EC 1.1.1.100). Catalysed by 3-oxoacyl-[acyl-carrier protein] reductase: DU502_08060, DU502_08635, DU502_08835, DU502_13090, DU502_13660, DU502_15715, DU502_16590, DU502_17020.
3-Oxododecanoyl-[acp] <=> (3R)-3-Hydroxydodecanoyl-[acyl-carrier protein]. (3R)-3-Hydroxydodecanoyl-[acyl-carrier protein] + NADP+ <=> 3-Oxododecanoyl-[acp] + NADPH + H+ (R04964, EC 1.1.1.100). Catalysed by 3-oxoacyl-[acyl-carrier protein] reductase: DU502_08060, DU502_08635, DU502_08835, DU502_13090, DU502_13660, DU502_15715, DU502_16590, DU502_17020.
3-Oxotetradecanoyl-[acp] <=> (3R)-3-Hydroxytetradecanoyl-[acyl-carrier protein]. (3R)-3-Hydroxytetradecanoyl-[acyl-carrier protein] + NADP+ <=> 3-Oxotetradecanoyl-[acp] + NADPH + H+ (R04566, EC 1.1.1.100). Catalysed by 3-oxoacyl-[acyl-carrier protein] reductase: DU502_08060, DU502_08635, DU502_08835, DU502_13090, DU502_13660, DU502_15715, DU502_16590, DU502_17020.
3-Oxohexadecanoyl-[acp] <=> (3R)-3-Hydroxypalmitoyl-[acyl-carrier protein]. (3R)-3-Hydroxypalmitoyl-[acyl-carrier protein] + NADP+ <=> 3-Oxohexadecanoyl-[acp] + NADPH + H+ (R04543, EC 1.1.1.100). Catalysed by 3-oxoacyl-[acyl-carrier protein] reductase: DU502_08060, DU502_08635, DU502_08835, DU502_13090, DU502_13660, DU502_15715, DU502_16590, DU502_17020.
Palmitoyl-CoA <=> trans-Hexadec-2-enoyl-CoA. Palmitoyl-CoA + FAD <=> trans-Hexadec-2-enoyl-CoA + FADH2 (R01279, EC 1.3.8.7). Catalysed by acyl-CoA dehydrogenase: DU502_04680.
Tetradecanoyl-CoA <=> trans-Tetradec-2-enoyl-CoA. Tetradecanoyl-CoA + FAD <=> trans-Tetradec-2-enoyl-CoA + FADH2 (R03990, EC 1.3.8.7). Catalysed by acyl-CoA dehydrogenase: DU502_04680.
Lauroyl-CoA <=> 2-trans-Dodecenoyl-CoA. Lauroyl-CoA + FAD <=> 2-trans-Dodecenoyl-CoA + FADH2 (R03857, EC 1.3.8.7). Catalysed by acyl-CoA dehydrogenase: DU502_04680.
Decanoyl-CoA <=> trans-Dec-2-enoyl-CoA. Decanoyl-CoA + FAD <=> trans-Dec-2-enoyl-CoA + FADH2 (R04754, EC 1.3.8.7). Catalysed by acyl-CoA dehydrogenase: DU502_04680.
Octanoyl-CoA <=> trans-Oct-2-enoyl-CoA. Octanoyl-CoA + FAD <=> trans-Oct-2-enoyl-CoA + FADH2 (R03777, EC 1.3.8.7). Catalysed by acyl-CoA dehydrogenase: DU502_04680.
Hexanoyl-CoA <=> trans-Hex-2-enoyl-CoA. Hexanoyl-CoA + FAD <=> trans-Hex-2-enoyl-CoA + FADH2 (R04751, EC 1.3.8.7). Catalysed by acyl-CoA dehydrogenase: DU502_04680.
3-Oxohexanoyl-CoA <=> Butanoyl-CoA + Acetyl-CoA. Acetyl-CoA + Butanoyl-CoA <=> CoA + 3-Oxohexanoyl-CoA (R01177, EC 2.3.1.9). Catalysed by acetyl-CoA C-acetyltransferase: DU502_05235, DU502_06480, DU502_07585, DU502_16810.
Butanoyl-CoA <=> Crotonoyl-CoA. Butanoyl-CoA + FAD <=> FADH2 + Crotonoyl-CoA (R01175, EC 1.3.8.7). Catalysed by acyl-CoA dehydrogenase: DU502_04680.
Crotonoyl-CoA <=> (S)-3-Hydroxybutanoyl-CoA. (S)-3-Hydroxybutanoyl-CoA <=> Crotonoyl-CoA + H2O (R03026, EC 4.2.1.150). Catalysed by short-chain-enoyl-CoA hydratase: DU502_11130.
Acetyl-CoA <=> Malonyl-CoA. ATP + Acetyl-CoA + HCO3- <=> ADP + Orthophosphate + Malonyl-CoA (R00742, EC 6.4.1.2). Catalysed by acetyl-CoA/propionyl-CoA/long-chain acyl-CoA carboxylase, biotin carboxylase, biotin carboxyl carrier protein: DU502_08525; acetyl-CoA/propionyl-CoA carboxylase carboxyl transferase subunit: DU502_10695.
trans,trans-Farnesyl diphosphate <=> Presqualene diphosphate. 2 trans,trans-Farnesyl diphosphate <=> Diphosphate + Presqualene diphosphate (R00702, EC 2.5.1.21). Catalysed by farnesyl-diphosphate farnesyltransferase: DU502_05600.
Presqualene diphosphate <=> Squalene. Presqualene diphosphate + NADPH + H+ <=> Diphosphate + Squalene + NADP+ (R02872, EC 2.5.1.21). Catalysed by farnesyl-diphosphate farnesyltransferase: DU502_05600.
Catechol <=> 2-Hydroxymuconate semialdehyde. Catechol + Oxygen <=> 2-Hydroxymuconate semialdehyde (R00816, EC 1.13.11.2). Catalysed by catechol 2,3-dioxygenase: DU502_14330.
4-Methylcatechol <=> 2-Hydroxy-5-methyl-cis,cis-muconic semialdehyde. 4-Methylcatechol + Oxygen <=> 2-Hydroxy-5-methyl-cis,cis-muconic semialdehyde (R05295, EC 1.13.11.2). Catalysed by catechol 2,3-dioxygenase: DU502_14330.
(R)-3-Hydroxybutanoyl-CoA <=> Crotonoyl-CoA. (R)-3-Hydroxybutanoyl-CoA <=> Crotonoyl-CoA + H2O (R03027, EC 4.2.1.55). Catalysed by 3-hydroxybutyryl-CoA dehydratase: DU502_07600.
(2S)-Ethylmalonyl-CoA <=> (2R)-Ethylmalonyl-CoA (R09979, EC 5.1.99.1). Catalysed by methylmalonyl-CoA/ethylmalonyl-CoA epimerase: mce, DU502_17035.
2-Oxoglutarate <=> L-Glutamate. L-Glutamate + NADP+ + H2O <=> 2-Oxoglutarate + Ammonia + NADPH + H+ (R00248, EC 1.4.1.3). Catalysed by glutamate dehydrogenase (NAD(P)+): DU502_10035.
7,8-Dihydroneopterin <=> 6-(Hydroxymethyl)-7,8-dihydropterin. 7,8-Dihydroneopterin <=> Glycolaldehyde + 6-(Hydroxymethyl)-7,8-dihydropterin (R03504, EC 4.1.2.25). Catalysed by dihydroneopterin aldolase: DU502_17435.
6-(Hydroxymethyl)-7,8-dihydropterin <=> 6-Hydroxymethyl-7,8-dihydropterin diphosphate. ATP + 6-(Hydroxymethyl)-7,8-dihydropterin <=> AMP + 6-Hydroxymethyl-7,8-dihydropterin diphosphate (R03503, EC 2.7.6.3). Catalysed by 2-amino-4-hydroxy-6-hydroxymethyldihydropteridine diphosphokinase: DU502_08400.
6-(Hydroxymethyl)-7,8-dihydropterin <=> Dihydropteroate. 6-(Hydroxymethyl)-7,8-dihydropterin + 4-Aminobenzoate <=> Dihydropteroate + H2O (R03066, EC 2.5.1.15). Catalysed by dihydropteroate synthase: folP (DU502_08405); dihydrofolate synthase / dihydropteroate synthase: folP (DU502_09465).
6-Hydroxymethyl-7,8-dihydropterin diphosphate <=> Dihydropteroate. 6-Hydroxymethyl-7,8-dihydropterin diphosphate + 4-Aminobenzoate <=> Diphosphate + Dihydropteroate (R03067, EC 2.5.1.15). Catalysed by dihydropteroate synthase: folP; dihydrofolate synthase / dihydropteroate synthase: folP.
Dihydropteroate <=> Dihydrofolate. ATP + Dihydropteroate + L-Glutamate <=> ADP + Orthophosphate + Dihydrofolate (R02237, EC 6.3.2.12). Catalysed by dihydrofolate synthase / dihydropteroate synthase: folP.
Dihydrofolate <=> Tetrahydrofolate. Tetrahydrofolate + NAD+ <=> Dihydrofolate + NADH + H+ (R00936, EC 1.5.1.3). Catalysed by dihydrofolate reductase: DU502_12075.
Dihydrofolate <=> Tetrahydrofolate. Tetrahydrofolate + NADP+ <=> Dihydrofolate + NADPH + H+ (R00939, EC 1.5.1.3). Catalysed by dihydrofolate reductase: DU502_12075.
S-Methyl-5-thio-D-ribose 1-phosphate <=> S-Methyl-5-thio-D-ribulose 1-phosphate (R04420, EC 5.3.1.23). Catalysed by methylthioribose-1-phosphate isomerase: mtnA (DU502_05655).
Sirohydrochlorin <=> Cobalt-sirohydrochlorin. Sirohydrochlorin + Cobalt ion <=> Cobalt-sirohydrochlorin + 2 H+ (R05807, EC 4.99.1.3). Catalysed by sirohydrochlorin cobaltochelatase: DU502_01030.
Cobyrinate <=> Cob(II)yrinate a,c diamide. Cobyrinate + 2 L-Glutamine + 2 ATP + 2 H2O <=> Cob(II)yrinate a,c diamide + 2 L-Glutamate + 2 ADP + 2 Orthophosphate (R05815, EC 6.3.5.11). Catalysed by cobyrinic acid a,c-diamide synthase: DU502_02505.
Geranylgeranyl diphosphate <=> Prephytoene diphosphate. 2 Geranylgeranyl diphosphate <=> Diphosphate + Prephytoene diphosphate (R02065, EC 2.5.1.32). Catalysed by 15-cis-phytoene synthase: DU502_13065.
Prephytoene diphosphate <=> 15-cis-Phytoene. Prephytoene diphosphate <=> Diphosphate + 15-cis-Phytoene (R04218, EC 2.5.1.32). Catalysed by 15-cis-phytoene synthase: DU502_13065.
5-Oxopentanoate <=> Glutarate. 5-Oxopentanoate + NAD+ + H2O <=> Glutarate + NADH + H+ (R02401, EC 1.2.1.20). Catalysed by succinate-semialdehyde dehydrogenase / glutarate-semialdehyde dehydrogenase: DU502_11720.
Glutaryl-CoA <=> Crotonoyl-CoA. Glutaryl-CoA + Electron-transferring flavoprotein <=> Crotonoyl-CoA + Reduced electron-transferring flavoprotein + CO2 (R02488, EC 1.3.8.6). Catalysed by glutaryl-CoA dehydrogenase: DU502_17725.
Hydrogenobyrinate <=> Hydrogenobyrinate a,c diamide. Hydrogenobyrinate + 2 L-Glutamine + 2 ATP + 2 H2O <=> Hydrogenobyrinate a,c diamide + 2 Orthophosphate + 2 L-Glutamate + 2 ADP (R05224, EC 6.3.5.9). Catalysed by cobyrinic acid a,c-diamide synthase: DU502_02505.
